One subsystem of 195.3313 (emmamglass/PATHGENN), a genome-scale metabolic model of Campylobacter coli: 10 reactions and 10 genes.
The model file names no subsystems; reactions are grouped by the subsystem or pathway that their identifiers have in BiGG, VMH, KEGG or MetaCyc, so a group may be only a fragment of its pathway.
Gene identifiers with a prefix, such as ccoi:YSU_03175, appear to be sequence matches in KEGG and can belong to other species.

- 2-Hydroxybutyrate + NAD <-> 2-Oxobutyrate + NADH + H+ in the cytosol. 2-Hydroxybutyrate:NAD+ oxidoreductase (EC 1.1.1.27), encoded by ccoi:YSU_03175.
- 1-Aminocyclopropane-1-carboxylate + H2O <-> NH3 + 2-Oxobutyrate in the cytosol. 1-Aminocyclopropane-1-Carboxylate Deaminase (EC 3.5.99.7, 4.1.99.4-), encoded by ccq:N149_1213.
- ATP + Propionate -> Propionyladenylate + PPi in the cytosol. ATP:propanoate adenyltransferase (EC 6.2.1.1, 6.2.1.17), encoded by ccc:G157_07350 or ccq:N149_1481.
- CoA + Propionyladenylate <-> AMP + H+ + Propionyl-CoA in the cytosol. Propionyladenylate:Coa Propionyltransferase (EC 6.2.1.1, 6.2.1.17), encoded by ccc:G157_07350 or ccq:N149_1481.
- Phosphate + Propionyl-CoA <-> Propionyl phosphate + CoA in the cytosol. PTAALT-RXN (EC 2.3.1.-, 2.3.1.222, 2.3.1.8), encoded by ccq:N149_0643.
- ATP + Propionate <-> ADP + Propionyl phosphate in the cytosol. ATP:propanoate phosphotransferase (EC 2.7.2.1, 2.7.2.15), encoded by ccc:G157_05390.
- H2O + Oxaloacetate + Propionyl-CoA -> 2-Methylcitrate + CoA + H+ in the cytosol. Propanoyl-Coa:Oxaloacetate C-Propanoyltransferase (EC 2.3.3.5, 4.1.3.31), encoded by ccc:G157_07340.
- 2-Methylcitrate <-> H2O + cis-2-Methylaconitate in the cytosol. 2-Hydroxybutane-1,2,3-tricarboxylate hydro-lyase (EC 4.2.1.79), encoded by ccq:N149_0271.
- cis-2-Methylaconitate + H2O <-> Methylisocitrate in the cytosol. 2-Methylisocitrate Dehydratase (EC 4.2.1.99), encoded by ccq:N149_0775.
- Methylisocitrate <-> Pyruvate + Succinate in the cytosol. (2S,3R)-3-Hydroxybutane-1,2,3-tricarboxylate pyruvate-lyase (EC 4.1.3.30), encoded by ccol:BN865_01480c.

Subsystem: Propanoate metabolism